One subsystem of 376_genome (pavan-kumar-s/community_modelling), a genome-scale metabolic model of an organism or community that the file does not name: 9 reactions and 10 genes.

1. L-Glutamine amidohydrolase, EC 6.3.5.5, 2.7.2.9
   H2O + L-Glutamine => L-Glutamate + NH3  (cytosol)
   Genes: (NODE_12_18544_15386 or NODE_3_477698_474522) and NODE_3_478840_477698 and (NODE_3_489164_490825 or NODE_9_17265_16354) and NODE_6_315605_316192

2. hydrogen-carbonate:L-glutamine amido-ligase (ADP-forming, carbamate-phosphorylating), EC 6.3.5.5, 2.7.2.9
   H2O + 2 ATP + L-Glutamine + H2CO3 => 2 H+ + 2 ADP + Phosphate + L-Glutamate + Carbamoylphosphate  (cytosol)
   Genes: (NODE_12_18544_15386 or NODE_3_477698_474522) and NODE_3_478840_477698

3. Carbamoyl-phosphate:L-aspartate carbamoyltransferase, EC 2.1.3.2
   Carbamoylphosphate + L-Aspartate <=> H+ + Phosphate + N-Carbamoyl-L-aspartate  (cytosol)
   Genes: NODE_3_186773_187681

4. (S)-Dihydroorotate amidohydrolase, EC 3.5.2.3
   H2O + S-Dihydroorotate <=> H+ + N-Carbamoyl-L-aspartate  (cytosol)

5. (S)-dihydroorotate:NAD+ oxidoreductase, EC 1.3.1.14
   NAD + S-Dihydroorotate => H+ + NADH + Orotate  (cytosol)
   Genes: NODE_3_5115_4186

6. Orotidine-5'-phosphate:diphosphate phospho-alpha-D-ribosyl-transferase, EC 2.4.2.10
   PRPP + Orotate => H+ + PPi + Orotidylic acid  (cytosol)
   Genes: NODE_1_1286336_1286953

7. orotidine-5'-phosphate carboxy-lyase (UMP-forming), EC 4.1.1.23
   H+ + Orotidylic acid => CO2 + UMP  (cytosol)
   Genes: NODE_2_899831_900649

8. rxn07456, EC 6.3.5.5, 2.7.2.9
   2 ATP + NH3 + H2CO3 => 2 H+ + 2 ADP + Phosphate + Carbamoylphosphate  (cytosol)
   Genes: (NODE_12_18544_15386 or NODE_3_477698_474522) and NODE_3_478840_477698

9. 5-fluorouridine monophosphate:diphosphate phospho-alpha-D-ribosyl-transferase, EC 2.4.2.10
   PRPP + 5-FU => PPi + 5-Fluorouridine monophosphate  (cytosol)
   Genes: NODE_1_1286336_1286953

Subsystem: UMP biosynthesis III